One subsystem of Achromobacter xylosoxidans GCA_014529725.1 (cristalzucsd/Achromobacter_xylosoxidans), a genome-scale metabolic model of Achromobacter xylosoxidans: 4 reactions.
The model file names no subsystems; reactions are grouped by the subsystem or pathway that their identifiers have in BiGG, VMH, KEGG or MetaCyc, so a group may be only a fragment of its pathway.

1. Aminopeptidase
   H2O + Gly glu L <=> L-Glutamate + Glycine  (cytoplasm)

2. Aminopeptidase
   H2O + Gly asn L <=> Glycine + L-Asparagine  (cytoplasm)

3. Aminopeptidase
   H2O + Gly pro L => Glycine + L-Proline  (cytoplasm)

4. Aminopeptidase
   H2O + Ala L asp L <=> L-Aspartate + L-Alanine  (cytoplasm)

Subsystem: Amino Acid Metabolism